Thiamine metabolism in Mycobacterium marinum E11
Subsystem of KBase model GCF_000723425.2, a genome-scale metabolic model of Mycobacterium marinum E11. It holds 6 reactions and 7 genes.
The model file names no subsystems; reactions are grouped by the subsystem or pathway that their identifiers have in BiGG, VMH, KEGG or MetaCyc, so a group may be only a fragment of its pathway.

reaction | equation | compartment | EC | gene rule | PMID
rxn02484_c0: ATP:4-amino-5-hydroxymethyl-2-methylpyrimidine 5-phosphotransferase | ATP + Toxopyrimidine <=> ADP + H+ + 4-Amino-5-phosphomethyl-2-methylpyrimidine | cytosol | 2.7.1.49 | thiD [MMARE11_RS03415] | -
rxn03108_c0: ATP:4-amino-2-methyl-5-phosphomethylpyrimidine phosphotransferase | ATP + H+ + 4-Amino-5-phosphomethyl-2-methylpyrimidine <=> ADP + 4-Amino-2-methyl-5-diphosphomethylpyrimidine | cytosol | 2.7.4.7 | thiD [MMARE11_RS03415] | -
rxn02305_c0: 2-methyl-4-amino-5-hydroxymethylpyrimidine-diphosphate:4-methyl-5-(2-phosphoethyl)-thiazole 2-methyl-4-aminopyridine-5-methenyltransferase | 4-Methyl-5--2-phosphoethyl-thiazole + 4-Amino-2-methyl-5-diphosphomethylpyrimidine <=> PPi + Thiamine phosphate | cytosol | 2.5.1.3 | thiE [MMARE11_RS03330] | -
rxn00438_c0: ATP:thiamin-phosphate phosphotransferase | ATP + H+ + Thiamine phosphate <=> ADP + TPP | cytosol | 2.7.4.16 | MMARE11_RS08125 | -
rxn07295_c0: glycine oxidase | Glycine => 3 H+ + Iminoglycine | cytosol | 1.4.3.19 | thiO [MMARE11_RS03335] | -
rxn03909_c0: 1-Deoxy-D-xylulose-5-phosphate pyruvate-lyase (carboxylating) | Pyruvate + H+ + Glyceraldehyde3-phosphate => CO2 + 1-deoxy-D-xylulose5-phosphate | cytosol | 2.2.1.7 | dxs [MMARE11_RS09605] and MMARE11_RS09620 and MMARE11_RS09625 | -

Genes: thiE, thiD, thiO, dxs, MMARE11_RS09620, MMARE11_RS09625, MMARE11_RS08125